A KEGG organism pathway
Organism: Usitatibacter palustris (Prokaryotes > Bacteria > Betaproteobacteria > Usitatibacter) (part 5 of 8)
Derived from the reference map by orthology, which does not show that the pathway is active here.

Reaction sequence 67 (genes listed for only part of it):
Step 3: New starting compound: L-Tyrosine <=> Iminoglycine. Reaction R10246. No gene is listed for this step.
Step 4: 1-Deoxy-D-xylulose 5-phosphate + Iminoglycine + Thiocarboxy-[sulfur-carrier protein] <=> 2-[(2R,5Z)-2-Carboxy-4-methylthiazol-5(2H)-ylidene]ethyl phosphate. 1-Deoxy-D-xylulose 5-phosphate + Iminoglycine + Thiocarboxy-[sulfur-carrier protein] <=> 2-[(2R,5Z)-2-Carboxy-4-methylthiazol-5(2H)-ylidene]ethyl phosphate + Sulfur-carrier protein + 2 H2O (R10247, EC 2.8.1.10). Catalysed by thiazole synthase: thiG (DSM104440_00082).
Step 5: 2-[(2R,5Z)-2-Carboxy-4-methylthiazol-5(2H)-ylidene]ethyl phosphate <=> 2-(2-Carboxy-4-methylthiazol-5-yl)ethyl phosphate. Reaction R09977. No gene is listed for this step.
Step 6: New starting compound: Aminoimidazole ribotide <=> 4-Amino-2-methyl-5-(phosphooxymethyl)pyrimidine. Aminoimidazole ribotide + S-Adenosyl-L-methionine <=> 4-Amino-2-methyl-5-(phosphooxymethyl)pyrimidine + 5'-Deoxyadenosine + L-Methionine + Formate + CO (R03472, EC 4.1.99.17). Catalysed by phosphomethylpyrimidine synthase: thiC (DSM104440_00049).
Step 7: 4-Amino-2-methyl-5-(phosphooxymethyl)pyrimidine <=> 4-Amino-5-hydroxymethyl-2-methylpyrimidine diphosphate. ATP + 4-Amino-2-methyl-5-(phosphooxymethyl)pyrimidine <=> ADP + 4-Amino-5-hydroxymethyl-2-methylpyrimidine diphosphate (R04509, EC 2.7.4.7). Catalysed by hydroxymethylpyrimidine/phosphomethylpyrimidine kinase: thiD (DSM104440_00035).
Step 8: 4-Amino-5-hydroxymethyl-2-methylpyrimidine diphosphate + 2-(2-Carboxy-4-methylthiazol-5-yl)ethyl phosphate <=> Thiamin monophosphate. 4-Amino-5-hydroxymethyl-2-methylpyrimidine diphosphate + 2-(2-Carboxy-4-methylthiazol-5-yl)ethyl phosphate <=> Thiamin monophosphate + Diphosphate + CO2 (R10712, EC 2.5.1.3). Catalysed by thiamine-phosphate pyrophosphorylase: thiE_1 (DSM104440_00034).
Step 9: Thiamin monophosphate <=> Thiamin diphosphate. ATP + Thiamin monophosphate <=> ADP + Thiamin diphosphate (R00617, EC 2.7.4.16). Catalysed by thiamine-monophosphate kinase: thiL (DSM104440_01535).

Reaction sequence 68:
Step 1: L-Tyrosine <=> 3-(4-Hydroxyphenyl)pyruvate. L-Tyrosine + 2-Oxoglutarate <=> 3-(4-Hydroxyphenyl)pyruvate + L-Glutamate (R00734, EC 2.6.1.1, 2.6.1.9). Catalysed by aspartate aminotransferase: aatA (DSM104440_02043); histidinol-phosphate aminotransferase: hisC, hisC2.
Step 2: 3-(4-Hydroxyphenyl)pyruvate <=> Homogentisate. 3-(4-Hydroxyphenyl)pyruvate + Oxygen <=> Homogentisate + CO2 (R02521, EC 1.13.11.27). Catalysed by 4-hydroxyphenylpyruvate dioxygenase: hpd (DSM104440_02993).
Step 3: Homogentisate <=> 4-Maleylacetoacetate. Homogentisate + Oxygen <=> 4-Maleylacetoacetate (R02519, EC 1.13.11.5). Catalysed by homogentisate 1,2-dioxygenase: hmgA (DSM104440_02992).
Step 4: 4-Maleylacetoacetate <=> 4-Fumarylacetoacetate (R03181, EC 5.2.1.2). Catalysed by maleylacetoacetate isomerase: nagL (DSM104440_02615).
Step 5: 4-Fumarylacetoacetate <=> Acetoacetate + Fumarate. Acetoacetate + Fumarate <=> 4-Fumarylacetoacetate + H2O (R01364, EC 3.7.1.2). Catalysed by fumarylacetoacetate (FAA) hydrolase: DSM104440_02991.

Reaction sequence 69 (genes listed for only part of it):
Step 1: D-Erythrose 4-phosphate <=> 4-Phospho-D-erythronate. Reaction R01825. No gene is listed for this step.
Step 2: 4-Phospho-D-erythronate <=> 2-Oxo-3-hydroxy-4-phosphobutanoate. Reaction R04210. No gene is listed for this step.
Step 3: 2-Oxo-3-hydroxy-4-phosphobutanoate <=> O-Phospho-4-hydroxy-L-threonine. O-Phospho-4-hydroxy-L-threonine + 2-Oxoglutarate <=> 2-Oxo-3-hydroxy-4-phosphobutanoate + L-Glutamate (R05085, EC 2.6.1.52). Catalysed by phosphoserine aminotransferase: serC.
Step 4: O-Phospho-4-hydroxy-L-threonine <=> 2-Amino-3-oxo-4-phosphonooxybutyrate. O-Phospho-4-hydroxy-L-threonine + NAD+ <=> 2-Amino-3-oxo-4-phosphonooxybutyrate + NADH + H+ (R05681, EC 1.1.1.262). Catalysed by 4-hydroxythreonine-4-phosphate dehydrogenase: pdxA (DSM104440_00466).
Step 5: 2-Amino-3-oxo-4-phosphonooxybutyrate <=> 3-Amino-2-oxopropyl phosphate. 2-Amino-3-oxo-4-phosphonooxybutyrate <=> 3-Amino-2-oxopropyl phosphate + CO2 (R07406, EC 1.1.1.262). Catalysed by 4-hydroxythreonine-4-phosphate dehydrogenase: pdxA.
Step 6: 3-Amino-2-oxopropyl phosphate <=> Pyridoxine phosphate. 3-Amino-2-oxopropyl phosphate + 1-Deoxy-D-xylulose 5-phosphate <=> Pyridoxine phosphate + Orthophosphate + 2 H2O (R05838, EC 2.6.99.2). Catalysed by pyridoxine 5-phosphate synthase: pdxJ (DSM104440_02119).
Step 7: Pyridoxine phosphate <=> Pyridoxal phosphate. Pyridoxine phosphate + Oxygen <=> Hydrogen peroxide + Pyridoxal phosphate (R00278, EC 1.4.3.5). Catalysed by pyridoxamine 5'-phosphate oxidase: pdxH (DSM104440_00910).

Reaction sequence 70 (genes listed for only part of it):
Step 1: Nitrate <=> Nitrite. Reaction R00798 (nasA, napA_1, napB), as in step 1 of reaction sequence 45.
  Alternative to step 1: Nitrate <=> Nitrite. 2 Ferrocytochrome + Nitrate <=> 2 Ferricytochrome + Nitrite + H2O (R03071, EC 1.9.6.1). Catalysed by nitrate reductase (cytochrome): napA_1.
Step 2: Nitrite <=> Nitric oxide. Nitric oxide + H2O + Ferricytochrome c <=> Nitrite + Ferrocytochrome c + H+ (R00783, EC 1.7.2.1). Catalysed by nitrite reductase (NO-forming) / hydroxylamine reductase: nirS (DSM104440_01054). Alternatively: Nitric oxide + H2O + Oxidized azurin <=> Nitrite + Reduced azurin + H+ (R00785, EC 1.7.2.1). Catalysed by nitrite reductase (NO-forming) / hydroxylamine reductase: nirS.
Step 3: Nitric oxide <=> Nitrous oxide. 2 Nitric oxide + 2 Ferrocytochrome c + 2 H+ <=> Nitrous oxide + 2 Ferricytochrome c + H2O (R00294, EC 1.7.2.5). Catalysed by nitric oxide reductase subunit B: DSM104440_01067.
Step 4: Nitrous oxide <=> Nitrogen. Reaction R02804. No gene is listed for this step.

Reaction sequence 71 (genes listed for only part of it):
Step 1: Xanthine <=> Urate. Reaction R02103 (DSM104440_02089, mop), as in step 7 of reaction sequence 20.
Step 2: Urate <=> 5-Hydroxyisourate. Reaction R02106 or R09514. No gene is listed for this step.
Step 3: 5-Hydroxyisourate <=> 5-Hydroxy-2-oxo-4-ureido-2,5-dihydro-1H-imidazole-5-carboxylate. 5-Hydroxyisourate + H2O <=> 5-Hydroxy-2-oxo-4-ureido-2,5-dihydro-1H-imidazole-5-carboxylate (R06601, EC 3.5.2.17). Catalysed by 5-hydroxyisourate hydrolase: pucM (DSM104440_02088).
Step 4: 5-Hydroxy-2-oxo-4-ureido-2,5-dihydro-1H-imidazole-5-carboxylate <=> (S)-Allantoin. 5-Hydroxy-2-oxo-4-ureido-2,5-dihydro-1H-imidazole-5-carboxylate <=> (S)-Allantoin + CO2 (R06604, EC 4.1.1.97). Catalysed by 2-oxo-4-hydroxy-4-carboxy-5-ureidoimidazoline decarboxylase: pucL (DSM104440_02086).
Step 5: (S)-Allantoin <=> Allantoate. (S)-Allantoin + H2O <=> Allantoate (R02425, EC 3.5.2.5). Catalysed by allantoinase: DSM104440_02087.
Step 6: Allantoate <=> Urea. Reaction R02422. No gene is listed for this step.

Reaction sequence 72:
Step 1: L-Ornithine <=> L-Glutamate 5-semialdehyde. L-Ornithine + 2-Oxoglutarate <=> L-Glutamate 5-semialdehyde + L-Glutamate (R00667, EC 2.6.1.13). Catalysed by ornithine--oxo-acid transaminase: rocD (DSM104440_01997).
Step 2: L-Glutamate 5-semialdehyde <=> (S)-1-Pyrroline-5-carboxylate. L-Glutamate 5-semialdehyde <=> (S)-1-Pyrroline-5-carboxylate + H2O (R03314). Non-enzymatic.
Step 3: (S)-1-Pyrroline-5-carboxylate <=> L-Proline. L-Proline + NAD+ <=> (S)-1-Pyrroline-5-carboxylate + NADH + H+ (R01248, EC 1.5.1.2). Catalysed by pyrroline-5-carboxylate reductase: proC. Alternatively: Reaction R01251 (proC), as in step 4 of reaction sequence 43.
Step 4: L-Proline <=> (S)-1-Pyrroline-5-carboxylate. Reaction R01253 (putA), as in step 1 of reaction sequence 51.

Reaction sequence 73 (genes listed for only part of it):
Step 1: D-Glucose 1-phosphate <=> CDP-glucose. CTP + D-Glucose 1-phosphate <=> Diphosphate + CDP-glucose (R00956, EC 2.7.7.33). Catalysed by glucose-1-phosphate cytidylyltransferase: rfbF (DSM104440_03341).
Step 2: CDP-glucose <=> CDP-4-dehydro-6-deoxy-D-glucose. CDP-glucose <=> CDP-4-dehydro-6-deoxy-D-glucose + H2O (R02426, EC 4.2.1.45). Catalysed by CDP-glucose 4,6-dehydratase: rfbG (DSM104440_03342).
Step 3: CDP-4-dehydro-6-deoxy-D-glucose <=> CDP-4-dehydro-3,6-dideoxy-D-glucose. CDP-4-dehydro-3,6-dideoxy-D-glucose + NAD+ + H2O <=> CDP-4-dehydro-6-deoxy-D-glucose + NADH + H+ (R03391, EC 1.17.1.1). Catalysed by CDP-4-dehydro-6-deoxyglucose reductase, E3: nqrF (DSM104440_01047), ascD (DSM104440_03736); CDP-4-dehydro-6-deoxyglucose reductase, E1: spnQ (DSM104440_02499). Alternatively: CDP-4-dehydro-3,6-dideoxy-D-glucose + NADP+ + H2O <=> CDP-4-dehydro-6-deoxy-D-glucose + NADPH + H+ (R03392, EC 1.17.1.1). Catalysed by CDP-4-dehydro-6-deoxyglucose reductase, E3: nqrF, ascD; CDP-4-dehydro-6-deoxyglucose reductase, E1: spnQ.
Step 4: CDP-4-dehydro-3,6-dideoxy-D-glucose <=> CDP-3,6-dideoxy-D-glucose. Reaction R04265. No gene is listed for this step.
Step 5: CDP-3,6-dideoxy-D-glucose <=> CDP-3,6-dideoxy-D-mannose. Reaction R04266. No gene is listed for this step.

Reaction sequence 74:
Step 1: Chorismate <=> Prephenate (R01715, EC 5.4.99.5). Catalysed by chorismate mutase / prephenate dehydratase: pheA (DSM104440_02369).
Step 2: Prephenate <=> 3-(4-Hydroxyphenyl)pyruvate. Prephenate + NAD+ <=> 3-(4-Hydroxyphenyl)pyruvate + CO2 + NADH + H+ (R01728, EC 1.3.1.12). Catalysed by prephenate dehydrogenase: tyrC (DSM104440_02367).
Step 3: 3-(4-Hydroxyphenyl)pyruvate <=> L-Tyrosine. Reaction R00734 (aatA, hisC, hisC2), as in step 1 of reaction sequence 68.

Reaction sequence 75 (genes listed for only part of it):
Step 1: Pyruvate <=> (R)-2-Methylmalate. Reaction R07399. No gene is listed for this step.
Step 2: (R)-2-Methylmalate <=> 2-Methylmaleate. (R)-2-Methylmalate <=> 2-Methylmaleate + H2O (R03896, EC 4.2.1.35). Catalysed by 3-isopropylmalate/(R)-2-methylmalate dehydratase large subunit: leuC; 3-isopropylmalate/(R)-2-methylmalate dehydratase small subunit: leuD.
Step 3: 2-Methylmaleate <=> D-erythro-3-Methylmalate. 2-Methylmaleate + H2O <=> D-erythro-3-Methylmalate (R03898, EC 4.2.1.35). Catalysed by 3-isopropylmalate/(R)-2-methylmalate dehydratase large subunit: leuC; 3-isopropylmalate/(R)-2-methylmalate dehydratase small subunit: leuD.
Step 4: D-erythro-3-Methylmalate <=> 2-Oxobutanoate. 2-Oxobutanoate + CO2 + NADH + H+ <=> D-erythro-3-Methylmalate + NAD+ (R00994, EC 1.1.1.85). Catalysed by 3-isopropylmalate dehydrogenase: leuB.

Reaction sequence 76 (genes listed for only part of it):
Step 1: Betaine <=> N,N-Dimethylglycine. Reaction R13016. No gene is listed for this step.
Step 2: N,N-Dimethylglycine <=> Sarcosine. Reaction R01564 or R01565 or R13028. No gene is listed for this step.
Step 3: Sarcosine <=> Glycine. Sarcosine + H2O + Oxygen <=> Glycine + Formaldehyde + Hydrogen peroxide (R00610, EC 1.5.3.1). Catalysed by sarcosine oxidase: soxA_4 (DSM104440_02179).
Step 4: Glycine <=> L-Serine. Reaction R00945 (glyA_1, glyA_2), as in step 1 of reaction sequence 34.
Step 5: L-Serine <=> Pyruvate. L-Serine <=> Pyruvate + Ammonia (R00220, EC 4.3.1.19). Catalysed by threonine dehydratase: tdcB (DSM104440_02883), ilvA (DSM104440_03256).

Reaction sequence 77 (genes listed for only part of it):
Step 1: Hydroxyproline <=> cis-4-Hydroxy-D-proline (R03296, EC 5.1.1.8). Catalysed by 4-hydroxyproline epimerase: DSM104440_02164.
Step 2: cis-4-Hydroxy-D-proline <=> 1-Pyrroline-4-hydroxy-2-carboxylate. Reaction R11428. No gene is listed for this step.
Step 3: 1-Pyrroline-4-hydroxy-2-carboxylate <=> 2,5-Dioxopentanoate. 1-Pyrroline-4-hydroxy-2-carboxylate + H2O <=> 2,5-Dioxopentanoate + Ammonia (R02280, EC 3.5.4.22). Catalysed by 1-pyrroline-4-hydroxy-2-carboxylate deaminase: dapAL (DSM104440_02165).
Step 4: 2,5-Dioxopentanoate <=> 2-Oxoglutarate. 2,5-Dioxopentanoate + NADP+ + H2O <=> 2-Oxoglutarate + NADPH + H+ (R00264, EC 1.2.1.3). Catalysed by aldehyde dehydrogenase (NAD+): betB_2 (DSM104440_02103).

Reaction sequence 78 (genes listed for only part of it):
Step 1: 5-(2-Hydroxyethyl)-4-methylthiazole <=> 4-Methyl-5-(2-phosphooxyethyl)thiazole. Reaction R04448. No gene is listed for this step.
Step 2: New starting compound: 4-Amino-5-hydroxymethyl-2-methylpyrimidine <=> 4-Amino-2-methyl-5-(phosphooxymethyl)pyrimidine. ATP + 4-Amino-5-hydroxymethyl-2-methylpyrimidine <=> ADP + 4-Amino-2-methyl-5-(phosphooxymethyl)pyrimidine (R03471, EC 2.7.1.49). Catalysed by hydroxymethylpyrimidine/phosphomethylpyrimidine kinase: thiD.
Step 3: 4-Amino-2-methyl-5-(phosphooxymethyl)pyrimidine <=> 4-Amino-5-hydroxymethyl-2-methylpyrimidine diphosphate. Reaction R04509 (thiD), as in step 7 of reaction sequence 67.
Step 4: 4-Amino-5-hydroxymethyl-2-methylpyrimidine diphosphate + 4-Methyl-5-(2-phosphooxyethyl)thiazole <=> Thiamin monophosphate. 4-Amino-5-hydroxymethyl-2-methylpyrimidine diphosphate + 4-Methyl-5-(2-phosphooxyethyl)thiazole <=> Diphosphate + Thiamin monophosphate (R03223, EC 2.5.1.3). Catalysed by thiamine-phosphate pyrophosphorylase: thiE_1.

Reaction sequence 79 (genes listed for only part of it):
Step 1: Dimethylallyl diphosphate + Isopentenyl diphosphate <=> Geranyl diphosphate. Dimethylallyl diphosphate + Isopentenyl diphosphate <=> Diphosphate + Geranyl diphosphate (R01658, EC 2.5.1.1). Catalysed by farnesyl diphosphate synthase: ispA (DSM104440_03404).
Step 2: Geranyl diphosphate + Isopentenyl diphosphate <=> trans,trans-Farnesyl diphosphate. Geranyl diphosphate + Isopentenyl diphosphate <=> Diphosphate + trans,trans-Farnesyl diphosphate (R02003, EC 2.5.1.10). Catalysed by farnesyl diphosphate synthase: ispA.
Step 3: trans,trans-Farnesyl diphosphate + Isopentenyl diphosphate <=> Geranylgeranyl diphosphate. Reaction R02061. No gene is listed for this step.

Reaction sequence 80 (genes listed for only part of it):
Step 1: L-Methionine <=> S-Adenosyl-L-methionine. Orthophosphate + Diphosphate + S-Adenosyl-L-methionine <=> ATP + L-Methionine + H2O (R00177, EC 2.5.1.6). Catalysed by S-adenosylmethionine synthetase: metK (DSM104440_03114).
Step 2: S-Adenosyl-L-methionine <=> S-Adenosyl-L-homocysteine. Reaction R04858. No gene is listed for this step.
Step 3: S-Adenosyl-L-homocysteine <=> L-Homocysteine. S-Adenosyl-L-homocysteine + H2O <=> Adenosine + L-Homocysteine (R00192, EC 3.13.2.1). Catalysed by adenosylhomocysteinase: ahcY (DSM104440_03102).
Step 4: L-Serine + L-Homocysteine <=> L-Cystathionine. Reaction R01290. No gene is listed for this step.

Reaction sequence 81 (genes listed for only part of it):
Step 1: L-Arginine <=> Agmatine. Reaction R00566. No gene is listed for this step.
Step 2: Agmatine <=> Putrescine. Reaction R01157. No gene is listed for this step.
Step 3: New starting compound: S-Adenosyl-L-methionine <=> S-Adenosylmethioninamine. S-Adenosyl-L-methionine + H+ <=> S-Adenosylmethioninamine + CO2 (R00178, EC 4.1.1.50). Catalysed by S-adenosylmethionine decarboxylase: speH (DSM104440_03267).
Step 4: S-Adenosylmethioninamine + Putrescine <=> Spermidine. S-Adenosylmethioninamine + Putrescine <=> 5'-Methylthioadenosine + Spermidine (R01920, EC 2.5.1.16). Catalysed by spermidine synthase: speE_1 (DSM104440_01372), speE_2 (DSM104440_01373), speE_3 (DSM104440_01691), speE_4 (DSM104440_03266).

Reaction sequence 82 (genes listed for only part of it):
Step 1: Sedoheptulose 7-phosphate <=> D-glycero-alpha-D-manno-Heptose 7-phosphate (R09769, EC 5.3.1.28). Catalysed by D-sedoheptulose 7-phosphate isomerase: gmhA.
Step 2: D-glycero-alpha-D-manno-Heptose 7-phosphate <=> D-glycero-alpha-D-manno-Heptose 1,7-bisphosphate. Reaction R09770. No gene is listed for this step.
Step 3: D-glycero-alpha-D-manno-Heptose 1,7-bisphosphate <=> D-glycero-alpha-D-manno-Heptose 1-phosphate. D-glycero-alpha-D-manno-Heptose 1,7-bisphosphate + H2O <=> D-glycero-alpha-D-manno-Heptose 1-phosphate + Orthophosphate (R09771, EC 3.1.3.83). Catalysed by D-glycero-D-manno-heptose 1,7-bisphosphate phosphatase: DSM104440_00461.
Step 4: D-glycero-alpha-D-manno-Heptose 1-phosphate <=> GDP-D-glycero-alpha-D-manno-heptose. Reaction R09772. No gene is listed for this step.

Reaction sequence 83 (genes listed for only part of it):
Step 1: S,S-Dimethyl-beta-propiothetin <=> 3-(Methylthio)propanoate. Reaction R10333. No gene is listed for this step.
Step 2: 3-(Methylthio)propanoate <=> 3-(Methylthio)propanoyl-CoA. ATP + 3-(Methylthio)propanoate + CoA <=> AMP + Diphosphate + 3-(Methylthio)propanoyl-CoA (R10820, EC 6.2.1.44). Catalysed by 3-(methylthio)propionyl---CoA ligase: dmdB (DSM104440_00436), DSM104440_01723, DSM104440_01735.
Step 3: 3-(Methylthio)propanoyl-CoA <=> 3-(Methylthio)acryloyl-CoA. 3-(Methylthio)propanoyl-CoA + Acceptor <=> 3-(Methylthio)acryloyl-CoA + Reduced acceptor (R11130, EC 1.3.99.41). Catalysed by 3-(methylsulfanyl)propanoyl-CoA dehydrogenase: dmdC (DSM104440_01740).
Step 4: 3-(Methylthio)acryloyl-CoA <=> Methanethiol + Acetaldehyde. Reaction R10936. No gene is listed for this step.

Further reactions:
  3-Hydroxypropionyl-CoA <=> Propenoyl-CoA. 3-Hydroxypropionyl-CoA <=> Propenoyl-CoA + H2O (R03045, EC 4.2.1.17). Catalysed by 3-hydroxyacyl-CoA dehydrogenase / enoyl-CoA hydratase / 3-hydroxybutyryl-CoA epimerase: fadJ_2.
  L-erythro-3-Methylmalyl-CoA <=> 2-Methylfumaryl-CoA. L-erythro-3-Methylmalyl-CoA <=> 2-Methylfumaryl-CoA + H2O (R05076, EC 4.2.1.148). Catalysed by 2-methylfumaryl-CoA hydratase: mch (DSM104440_01704).
  3-Oxo-OPC8-CoA <=> OPC6-CoA. OPC6-CoA + Acetyl-CoA <=> CoA + 3-Oxo-OPC8-CoA (R07891, EC 2.3.1.16). Catalysed by acetyl-CoA acyltransferase: fadA_1, fadA_2.
  3-Oxo-OPC6-CoA <=> OPC4-CoA. OPC4-CoA + Acetyl-CoA <=> CoA + 3-Oxo-OPC6-CoA (R07895, EC 2.3.1.16). Catalysed by acetyl-CoA acyltransferase: fadA_1, fadA_2.
  3-Oxo-OPC4-CoA <=> (+)-7-Isojasmonic acid CoA. (+)-7-Isojasmonic acid CoA + Acetyl-CoA <=> CoA + 3-Oxo-OPC4-CoA (R07899, EC 2.3.1.16). Catalysed by acetyl-CoA acyltransferase: fadA_1, fadA_2.
  Acetoacetyl-CoA <=> (R)-3-Hydroxybutanoyl-CoA. (R)-3-Hydroxybutanoyl-CoA + NADP+ <=> Acetoacetyl-CoA + NADPH + H+ (R01977, EC 1.1.1.36). Catalysed by acetoacetyl-CoA reductase: phaB_1 (DSM104440_02300), phaB_2 (DSM104440_02306).
  2-Oxoglutarate <=> L-Glutamate. L-Glutamate + NADP+ + H2O <=> 2-Oxoglutarate + Ammonia + NADPH + H+ (R00248, EC 1.4.1.13). Catalysed by glutamate synthase (NADPH) small chain: gltD (DSM104440_03760).
  5'-Methylthioadenosine <=> S-Methyl-5-thio-D-ribose 1-phosphate. 5'-Methylthioadenosine + Orthophosphate <=> Adenine + S-Methyl-5-thio-D-ribose 1-phosphate (R01402, EC 2.4.2.28). Catalysed by purine-nucleoside/S-methyl-5'-thioadenosine phosphorylase / adenosine deaminase: yfiH.
  S-Methyl-5-thio-D-ribose 1-phosphate <=> S-Methyl-5-thio-D-ribulose 1-phosphate (R04420, EC 5.3.1.23). Catalysed by methylthioribose-1-phosphate isomerase: mtnA (DSM104440_02866).
  Uroporphyrinogen III <=> Precorrin 2. 2 S-Adenosyl-L-methionine + Uroporphyrinogen III <=> 2 S-Adenosyl-L-homocysteine + Precorrin 2 (R03194, EC 2.1.1.107). Catalysed by uroporphyrin-III C-methyltransferase: sumT_1 (DSM104440_00836), sumT_2 (DSM104440_02421); uroporphyrin-III C-methyltransferase: DSM104440_03733.
  Sirohydrochlorin <=> Cobalt-sirohydrochlorin. Sirohydrochlorin + Cobalt ion <=> Cobalt-sirohydrochlorin + 2 H+ (R05807, EC 4.99.1.3). Catalysed by sirohydrochlorin cobaltochelatase: sirB (DSM104440_00801).
  Geranylgeranyl diphosphate <=> Prephytoene diphosphate. 2 Geranylgeranyl diphosphate <=> Diphosphate + Prephytoene diphosphate (R02065, EC 2.5.1.32). Catalysed by 15-cis-phytoene synthase: crtB (DSM104440_02479).
  Prephytoene diphosphate <=> 15-cis-Phytoene. Prephytoene diphosphate <=> Diphosphate + 15-cis-Phytoene (R04218, EC 2.5.1.32). Catalysed by 15-cis-phytoene synthase: crtB.
  (5S,6S)-6-Amino-5-hydroxycyclohexa-1,3-diene-1-carboxylate <=> (1R,6S)-6-Amino-5-oxocyclohex-2-ene-1-carboxylate (R09707, EC 5.3.3.17). Catalysed by trans-2,3-dihydro-3-hydroxyanthranilate isomerase: phzF (DSM104440_03722).
  5-Oxopentanoate <=> Glutarate. 5-Oxopentanoate + NAD+ + H2O <=> Glutarate + NADH + H+ (R02401, EC 1.2.1.20). Catalysed by succinate-semialdehyde dehydrogenase / glutarate-semialdehyde dehydrogenase: davD (DSM104440_02978).
  Glutarate <=> Glutaryl-CoA. Glutarate + Succinyl-CoA <=> Glutaryl-CoA + Succinate (R13035, EC 2.8.3.-). Catalysed by glutaryl-CoA transferase: uctC_2 (DSM104440_01844).
  Glutaryl-CoA <=> Crotonoyl-CoA. Glutaryl-CoA + Electron-transferring flavoprotein <=> Crotonoyl-CoA + Reduced electron-transferring flavoprotein + CO2 (R02488, EC 1.3.8.6). Catalysed by glutaryl-CoA dehydrogenase: mmgC_3 (DSM104440_01979).
  1,4-Dihydroxy-2-naphthoyl-CoA <=> 1,4-Dihydroxy-2-naphthoate. 1,4-Dihydroxy-2-naphthoyl-CoA + H2O <=> 1,4-Dihydroxy-2-naphthoate + CoA (R07262, EC 3.1.2.28). Catalysed by 1,4-dihydroxy-2-naphthoyl-CoA hydrolase: DSM104440_02152.
  D-Lysine <=> 6-Amino-2-oxohexanoate (R13034). Catalysed by D-lysine oxidase: dadA_2 (DSM104440_02869).
  D-Glycerate <=> 2-Phospho-D-glycerate. D-Glycerate + ATP <=> 2-Phospho-D-glycerate + ADP (R08572, EC 2.7.1.165). Catalysed by glycerate 2-kinase: ttuD (DSM104440_03146).
  D-Ribulose 1-phosphate <=> Glycerone phosphate. D-Ribulose 1-phosphate <=> Glycerone phosphate + Glycolaldehyde (R12696, EC 4.1.2.17). Catalysed by L-fuculose-phosphate aldolase: ald2 (DSM104440_02867).
  1,4-Dihydroxy-2-naphthoate + all-trans-Polyprenyl diphosphate <=> Demethylmenaquinol. all-trans-Polyprenyl diphosphate + 1,4-Dihydroxy-2-naphthoate <=> Demethylmenaquinol + Diphosphate + CO2 (R10757, EC 2.5.1.74). Catalysed by 1,4-dihydroxy-2-naphthoate polyprenyltransferase: menA_1 (DSM104440_01900), menA_2 (DSM104440_02435).
  Demethylmenaquinol <=> Menaquinol. Demethylmenaquinol + S-Adenosyl-L-methionine <=> Menaquinol + S-Adenosyl-L-homocysteine (R09736, EC 2.1.1.163). Catalysed by demethylmenaquinone methyltransferase / 2-methoxy-6-polyprenyl-1,4-benzoquinol methylase: DSM104440_01402, ubiE.
  D-Xylulose <=> D-Xylulose 5-phosphate. ATP + D-Xylulose <=> ADP + D-Xylulose 5-phosphate (R01639, EC 2.7.1.17). Catalysed by xylulokinase: xylB (DSM104440_02053).
  Cob(II)yrinate a,c diamide <=> Adenosyl cobyrinate a,c diamide. 2 ATP + 2 Cob(II)yrinate a,c diamide + [Reduced NADPH---hemoprotein reductase] <=> 2 Triphosphate + 2 Adenosyl cobyrinate a,c diamide + [Oxidized NADPH---hemoprotein reductase] (R12184, EC 2.5.1.17). Catalysed by cob(I)alamin adenosyltransferase: cobO (DSM104440_02536).
  Adenosyl cobyrinate hexaamide <=> Adenosyl cobinamide. ATP + Adenosyl cobyrinate hexaamide + (R)-1-Aminopropan-2-ol <=> ADP + Orthophosphate + Adenosyl cobinamide (R07302, EC 6.3.1.10). Catalysed by adenosylcobinamide-phosphate synthase: cbiB (DSM104440_01324).
  Adenosyl cobyrinate hexaamide <=> Adenosyl cobinamide phosphate. Adenosyl cobyrinate hexaamide + D-1-Aminopropan-2-ol O-phosphate + ATP <=> Adenosyl cobinamide phosphate + ADP + Orthophosphate (R06529, EC 6.3.1.10). Catalysed by adenosylcobinamide-phosphate synthase: cbiB.
  5-Carboxy-2-pentenoyl-CoA <=> (3S)-3-Hydroxyadipyl-CoA. 5-Carboxy-2-pentenoyl-CoA + H2O <=> (3S)-3-Hydroxyadipyl-CoA (R06942, EC 4.2.1.17). Catalysed by 3-hydroxyacyl-CoA dehydrogenase / enoyl-CoA hydratase / 3-hydroxybutyryl-CoA epimerase: fadJ_2.
  (3S)-3-Hydroxyadipyl-CoA <=> 3-Oxoadipyl-CoA. (3S)-3-Hydroxyadipyl-CoA + NAD+ <=> 3-Oxoadipyl-CoA + NADH + H+ (R06941, EC 1.1.1.157, 1.1.1.35). Catalysed by 3-hydroxybutyryl-CoA dehydrogenase: paaH (DSM104440_02149); 3-hydroxyacyl-CoA dehydrogenase / enoyl-CoA hydratase / 3-hydroxybutyryl-CoA epimerase: fadJ_2.
  3-Oxoadipyl-CoA <=> Succinyl-CoA. Succinyl-CoA + Acetyl-CoA <=> CoA + 3-Oxoadipyl-CoA (R00829, EC 2.3.1.16). Catalysed by acetyl-CoA acyltransferase: fadA_1, fadA_2.
  3,4-Dihydroxy-L-phenylalanine <=> 4,5-seco-Dopa. 3,4-Dihydroxy-L-phenylalanine + Oxygen <=> 4,5-seco-Dopa (R08836, EC 1.13.11.-). Catalysed by 4,5-DOPA dioxygenase extradiol: ygiD (DSM104440_00604).
  Coproporphyrin III <=> Fe-coproporphyrin III. Fe-coproporphyrin III + 2 H+ <=> Coproporphyrin III + Fe2+ (R11329, EC 4.99.1.9). Catalysed by protoporphyrin/coproporphyrin ferrochelatase: hemH.
  L-Tryptophan <=> L-Formylkynurenine. L-Tryptophan + Oxygen <=> L-Formylkynurenine (R00678, EC 1.13.11.11). Catalysed by tryptophan 2,3-dioxygenase: kynA (DSM104440_03482).
  Oxaloacetate <=> L-Aspartate. L-Aspartate + 2-Oxoglutarate <=> Oxaloacetate + L-Glutamate (R00355, EC 2.6.1.1). Catalysed by aspartate aminotransferase: aatA.
  Anthraniloyl-CoA <=> 2-Methylquinolin-4-ol. Anthraniloyl-CoA + 2 Malonyl-CoA <=> 2-Methylquinolin-4-ol + 3 CO2 + 3 CoA (R12049, EC 2.3.1.-). Catalysed by acyl carrier protein: acpP_1 (DSM104440_02024), acpP_2 (DSM104440_02546).
  Indoleglycerol phosphate <=> Indole. Indoleglycerol phosphate <=> Indole + D-Glyceraldehyde 3-phosphate (R02340, EC 4.2.1.20). Catalysed by tryptophan synthase alpha chain: trpA; tryptophan synthase beta chain: trpB.
  Acetate <=> Acetyl-CoA. ATP + Acetate + CoA <=> AMP + Diphosphate + Acetyl-CoA (R00235, EC 6.2.1.1). Catalysed by acetyl-CoA synthetase: acsA_2 (DSM104440_01218).
  L-Gulonate <=> L-Gulono-1,4-lactone. L-Gulono-1,4-lactone + H2O <=> L-Gulonate (R02933, EC 3.1.1.17). Catalysed by gluconolactonase: gnl (DSM104440_03499).
  5,10-Methylenetetrahydrofolate <=> 5-Methyltetrahydrofolate. 5-Methyltetrahydrofolate + NAD+ <=> 5,10-Methylenetetrahydrofolate + NADH + H+ (R07168, EC 1.5.1.54). Catalysed by methylenetetrahydrofolate reductase (NADH): metF (DSM104440_03100).
  Thiamin monophosphate <=> Thiamine. Thiamin monophosphate + H2O <=> Thiamine + Orthophosphate (R02135, EC 3.1.3.100). Catalysed by ribosome biogenesis GTPase / thiamine phosphate phosphatase: rsgA (DSM104440_01332).
  2-trans,6-trans-Farnesal <=> Farnesoic acid. 2-trans,6-trans-Farnesal + NAD+ + H2O <=> Farnesoic acid + NADH + H+ (R08146, EC 1.2.1.3). Catalysed by aldehyde dehydrogenase (NAD+): betB_2.
  3-Ureidopropionate <=> beta-Alanine. 3-Ureidopropionate + H2O <=> beta-Alanine + CO2 + Ammonia (R00905, EC 3.5.1.6). Catalysed by beta-ureidopropionase / N-carbamoyl-L-amino-acid hydrolase: amaB_1 (DSM104440_00835).
  (R)-3-Ureidoisobutyrate <=> (R)-3-Amino-2-methylpropanoate. (R)-3-Ureidoisobutyrate + H2O <=> (R)-3-Amino-2-methylpropanoate + CO2 + Ammonia (R04666, EC 3.5.1.6). Catalysed by beta-ureidopropionase / N-carbamoyl-L-amino-acid hydrolase: amaB_1.
  Undecaprenyl phosphate alpha-L-Ara4FN <=> Undecaprenyl phosphate alpha-L-Ara4N. Undecaprenyl phosphate alpha-L-Ara4FN + H2O <=> Undecaprenyl phosphate alpha-L-Ara4N + Formate (R07662, EC 3.5.1.-). Catalysed by undecaprenyl phosphate-alpha-L-ara4FN deformylase: arnD (DSM104440_01871).
  L-Threonine <=> 2-Oxobutanoate. L-Threonine <=> 2-Oxobutanoate + Ammonia (R00996, EC 4.3.1.19). Catalysed by threonine dehydratase: tdcB, ilvA.
  (Gal)1 (GlcNAc)2 (S)1 <=> (Gal)1 (GlcNAc)1 (S)1. G13074 + H2O <=> G01391 + N-Acetyl-D-glucosamine (R07809, EC 3.2.1.52). Catalysed by hexosaminidase: DSM104440_03576.
  (Gal)1 (GlcNAc)2 (S)2 <=> (Gal)1 (GlcNAc)1 (S)1. G13073 + H2O <=> G01391 + N-Acetyl-D-glucosamine 6-sulfate (R07810, EC 3.2.1.52). Catalysed by hexosaminidase: DSM104440_03576.
  (2R)-O-Phospho-3-sulfolactate <=> (2R)-3-Sulfolactate. (2R)-O-Phospho-3-sulfolactate + H2O <=> (2R)-3-Sulfolactate + Orthophosphate (R05789, EC 3.1.3.71). Catalysed by 2-phosphosulfolactate phosphatase: comB (DSM104440_00148).
  (2R)-3-Sulfolactate <=> 3-Sulfopyruvate. (2R)-3-Sulfolactate + NAD+ <=> 3-Sulfopyruvate + NADH + H+ (R07136, EC 1.1.1.37). Catalysed by malate dehydrogenase: mdh_2.
  3-Oxopropanoate <=> Acetyl-CoA. 3-Oxopropanoate + CoA + NAD+ <=> Acetyl-CoA + CO2 + NADH + H+ (R00705, EC 1.2.1.18, 1.2.1.27). Catalysed by malonate-semialdehyde dehydrogenase (acetylating) / methylmalonate-semialdehyde dehydrogenase: mmsA (DSM104440_01758).
  3-Oxopropanoate <=> Acetyl-CoA. 3-Oxopropanoate + CoA + NADP+ <=> Acetyl-CoA + CO2 + NADPH + H+ (R00706, EC 1.2.1.18). Catalysed by malonate-semialdehyde dehydrogenase (acetylating) / methylmalonate-semialdehyde dehydrogenase: mmsA.
  O-Phospho-L-homoserine <=> L-Threonine. O-Phospho-L-homoserine + H2O <=> L-Threonine + Orthophosphate (R01466, EC 4.2.3.1). Catalysed by threonine synthase: thrC (DSM104440_02205).
  Acetoacetate <=> (R)-3-Hydroxybutanoate. (R)-3-Hydroxybutanoate + NAD+ <=> Acetoacetate + NADH + H+ (R01361, EC 1.1.1.30). Catalysed by 3-hydroxybutyrate dehydrogenase: bdhA (DSM104440_00963).
  1-Dephospho-KDO2-lipid A <=> 1-PEtN-KDO2-lipid A. Phosphatidylethanolamine + 1-Dephospho-KDO2-lipid A <=> Diacylglycerol + 1-PEtN-KDO2-lipid A (R12202, EC 2.7.8.43). Catalysed by lipid A ethanolaminephosphotransferase: eptA (DSM104440_01398).
  3-Aminopropanal <=> beta-Alanine. 3-Aminopropanal + NAD+ + H2O <=> beta-Alanine + NADH + H+ (R00904, EC 1.2.1.3). Catalysed by aldehyde dehydrogenase (NAD+): betB_2.
  8-Amino-7-(carboxyamino)nonanoate <=> Dethiobiotin. 8-Amino-7-(carboxyamino)nonanoate + ATP <=> Dethiobiotin + ADP + Orthophosphate (R12934, EC 6.3.3.3). Catalysed by dethiobiotin synthetase: bioD1.
  L-Histidine <=> Hercynine. L-Histidine + 3 S-Adenosyl-L-methionine + H+ <=> Hercynine + 3 S-Adenosyl-L-homocysteine (R01169, EC 2.1.1.44). Catalysed by L-histidine Nalpha-methyltransferase: egtD (DSM104440_01401).
  Decaprenol phosphate + UDP-N-acetyl-D-glucosamine <=> GlcNAc-pyrophosphoryldecaprenol. UDP-N-acetyl-D-glucosamine + Decaprenol phosphate <=> UMP + GlcNAc-pyrophosphoryldecaprenol (R12075, EC 2.7.8.35). Catalysed by UDP-GlcNAc:undecaprenyl-phosphate/decaprenyl-phosphate GlcNAc-1-phosphate transferase: wecA (DSM104440_02507).

Name of this pathway: Metabolic pathways - Usitatibacter palustris
KEGG pathway upl01100
